AGORA2 Prevotella oulorum F0390: Transport, periplasmatic
Organism: Prevotella oulorum F0390
166 reactions.
Reactions are grouped by the subsystem they have in other AGORA2 strains.

1. meso-2,6-Diaminoheptanedioate diffusion extracellular to periplasm (26DAP_Mtex)
   meso-2,6-Diaminoheptanedioate [extracellular] <=> meso-2,6-Diaminoheptanedioate [periplasm]

2. meso-2,6-Diaminoheptanedioate transport via proton symport, reversible, periplasmatic (26DAPt2rpp)
   meso-2,6-Diaminoheptanedioate [periplasm] + H+ [periplasm] <=> meso-2,6-Diaminoheptanedioate [cytoplasm] + H+ [cytoplasm]

3. acetate diffusion extracellular to periplasm (ACtex)
   Acetate [extracellular] <=> Acetate [periplasm]

4. acetate transporter, periplasmatic (ACtrpp)
   Acetate [periplasm] <=> Acetate [cytoplasm]

5. Adenosine diffusion extracellular to periplasm (ADNtex)
   Adenosine [extracellular] <=> Adenosine [periplasm]

6. Adenosine Transport Cnt3, periplasmatic (ADNCNT3tcpp)
   Adenosine [periplasm] + H+ [periplasm] <=> Adenosine [cytoplasm] + H+ [cytoplasm]

7. Adenosylcobalamin diffusion extracellular to periplasm (ADOCBLtex)
   Adenosylcobalamin [extracellular] <=> Adenosylcobalamin [periplasm]

8. Adenosylcobalamin transport via ABC system, periplasmatic (ADOCBLabcpp)
   Adenosylcobalamin [periplasm] + ATP [cytoplasm] + H2O [cytoplasm] => Adenosylcobalamin [cytoplasm] + ADP [cytoplasm] + H+ [cytoplasm] + phosphate [cytoplasm]

9. L-arginine diffusion extracellular to periplasm (ARG_Ltex)
   L-arginine [extracellular] <=> L-arginine [periplasm]

10. L arginine transport in via proton symport, periplasmatic (ARGt2pp)
   L-arginine [periplasm] + H+ [periplasm] => L-arginine [cytoplasm] + H+ [cytoplasm]

11. L-asparagine diffusion extracellular to periplasm (ASN_Ltex)
   L-asparagine [extracellular] <=> L-asparagine [periplasm]

12. L-asparagine reversible transport via proton symport, periplasmatic (ASNt2rpp)
   L-asparagine [periplasm] + H+ [periplasm] <=> L-asparagine [cytoplasm] + H+ [cytoplasm]

13. Brivudine diffusion extracellular to periplasm (BRVtex)
   Brivudine [extracellular] <=> Brivudine [periplasm]

14. Brivudine transport in via proton symport, periplasmatic (BRVt2pp)
   Brivudine [periplasm] + H+ [periplasm] => Brivudine [cytoplasm] + H+ [cytoplasm]

15. (E)-5-(2-Bromovinyl)Uracil export, periplasmatic (BVUtepp)
   (E)-5-(2-Bromovinyl)Uracil [cytoplasm] => (E)-5-(2-Bromovinyl)Uracil [periplasm]

16. (E)-5-(2-Bromovinyl)Uracil diffusion extracellular to periplasm (BVUtex)
   (E)-5-(2-Bromovinyl)Uracil [extracellular] <=> (E)-5-(2-Bromovinyl)Uracil [periplasm]

17. calcium(2+) diffusion extracellular to periplasm (CA2tex), EC 3.6.3.8
   calcium(2+) [extracellular] <=> calcium(2+) [periplasm]

18. Calcium transport via proton antiport, irreversible, periplasmatic (CAt4ipp)
   calcium(2+) [periplasm] + H+ [cytoplasm] => calcium(2+) [cytoplasm] + H+ [periplasm]

19. Cob(I)alamin diffusion extracellular to periplasm (CBL1tex)
   Cob(I)alamin [extracellular] <=> Cob(I)alamin [periplasm]

20. Cob(1)alamin transport via ABC system, periplasmatic (CBL1abcpp), EC 3.6.3.33
   ATP [cytoplasm] + Cob(I)alamin [periplasm] + H2O [cytoplasm] => ADP [cytoplasm] + Cob(I)alamin [cytoplasm] + H+ [cytoplasm] + phosphate [cytoplasm]

21. Cob(II)alamin diffusion extracellular to periplasm (CBL2tex)
   Cob(II)alamin [extracellular] <=> Cob(II)alamin [periplasm]

22. Cob(II)alamin transport via ABC system, periplasmatic (CBL2abcpp)
   ATP [cytoplasm] + Cob(II)alamin [periplasm] + H2O [cytoplasm] => ADP [cytoplasm] + Cob(II)alamin [cytoplasm] + H+ [cytoplasm] + phosphate [cytoplasm]

23. cadmium transport out via ABC system, periplasmatic (CD2abc1pp)
   ATP [cytoplasm] + Cadmium [cytoplasm] + H2O [cytoplasm] => ADP [cytoplasm] + Cadmium [periplasm] + H+ [cytoplasm] + phosphate [cytoplasm]

24. Cadmium diffusion extracellular to periplasm (CD2tex)
   Cadmium [extracellular] <=> Cadmium [periplasm]

25. L-cysteinylglycine diffusion extracellular to periplasm (CGLYtex)
   L-cysteinylglycine [extracellular] <=> L-cysteinylglycine [periplasm]

26. Cys-Gly Transport in via Proton Symport, periplasmatic (CGLYt3_2_pp)
   L-cysteinylglycine [periplasm] + 2 H+ [periplasm] => L-cysteinylglycine [cytoplasm] + 2 H+ [cytoplasm]

27. Chloride diffusion extracellular to periplasm (CLtex)
   Chloride [extracellular] <=> Chloride [periplasm]

28. Major Facilitator(MFS) TCDB:2.A.1.14.6, periplasmatic (r2137pp)
   Chloride [periplasm] <=> Chloride [cytoplasm]

29. carbon dioxide diffusion extracellular to periplasm (CO2tex)
   CO2 [extracellular] <=> CO2 [periplasm]

30. CO2 Transporter via Diffusion, periplasmatic (CO2tpp)
   CO2 [periplasm] <=> CO2 [cytoplasm]

31. Co2+ diffusion extracellular to periplasm (COBALT2tex)
   Co2+ [extracellular] <=> Co2+ [periplasm]

32. cobalt transport in/out via permease (no H+), periplasmatic (COBALTt5pp)
   Co2+ [cytoplasm] <=> Co2+ [periplasm]

33. Cu2+ diffusion extracellular to periplasm (CU2tex)
   Cu2+ [extracellular] <=> Cu2+ [periplasm]

34. Copper transport via ABC system, periplasmatic (Cuabcpp)
   ATP [cytoplasm] + Cu2+ [periplasm] + H2O [cytoplasm] => ADP [cytoplasm] + Cu2+ [cytoplasm] + H+ [cytoplasm] + phosphate [cytoplasm]

35. Copper export via ATPase, periplasmatic (Cut1pp)
   ATP [cytoplasm] + Cu2+ [cytoplasm] + H2O [cytoplasm] => ADP [cytoplasm] + Cu2+ [periplasm] + H+ [cytoplasm] + phosphate [cytoplasm]

36. Cytidine diffusion extracellular to periplasm (CYTDtex)
   Cytidine [extracellular] <=> Cytidine [periplasm]

37. Cytidine Transport in via Proton Symport, Reversible, periplasmatic (CYTDt2rpp)
   Cytidine [periplasm] + H+ [periplasm] <=> Cytidine [cytoplasm] + H+ [cytoplasm]

38. 2-deoxyadenosine diffusion extracellular to periplasm (DAD_2tex)
   2-deoxyadenosine [extracellular] <=> 2-deoxyadenosine [periplasm]

39. deoxyadenosine transport in via proton symport reversible, periplasmatic (DADNt2rpp)
   2-deoxyadenosine [periplasm] + H+ [periplasm] <=> 2-deoxyadenosine [cytoplasm] + H+ [cytoplasm]

40. Deoxycytidine diffusion extracellular to periplasm (DCYTtex)
   Deoxycytidine [extracellular] <=> Deoxycytidine [periplasm]

41. deoxycytidine transport in via proton symport reversible, periplasmatic (DCYTt2rpp)
   Deoxycytidine [periplasm] + H+ [periplasm] <=> Deoxycytidine [cytoplasm] + H+ [cytoplasm]

42. Gemcitabine diffusion extracellular to periplasm (DFDCYTDtex)
   Gemcitabine [extracellular] <=> Gemcitabine [periplasm]

43. Gemcitabine (2,2-difluorodeoxycytidine) Purine nucleoside ABC transporter, periplasmatic (DFDCYTDabcpp)
   ATP [cytoplasm] + Gemcitabine [periplasm] + H2O [cytoplasm] => ADP [cytoplasm] + Gemcitabine [cytoplasm] + H+ [cytoplasm] + phosphate [cytoplasm]

44. 2,2-Difluorodeoxyuridine export, periplasmatic (DFDURItepp)
   2,2-Difluorodeoxyuridine [cytoplasm] => 2,2-Difluorodeoxyuridine [periplasm]

45. 2,2-Difluorodeoxyuridine diffusion extracellular to periplasm (DFDURItex)
   2,2-Difluorodeoxyuridine [extracellular] <=> 2,2-Difluorodeoxyuridine [periplasm]

46. Deoxyguanosine diffusion extracellular to periplasm (DGSNtex)
   Deoxyguanosine [extracellular] <=> Deoxyguanosine [periplasm]

47. deoxyguanosine transport in via proton symport, periplasmatic (DGSNt2pp)
   Deoxyguanosine [periplasm] + H+ [periplasm] => Deoxyguanosine [cytoplasm] + H+ [cytoplasm]

48. Deoxyinosine diffusion extracellular to periplasm (DINtex)
   Deoxyinosine [extracellular] <=> Deoxyinosine [periplasm]

49. deoxyinosine transport in via proton symport, periplasmatic (DINSt2pp)
   Deoxyinosine [periplasm] + H+ [periplasm] => Deoxyinosine [cytoplasm] + H+ [cytoplasm]

50. Deoxyuridine diffusion extracellular to periplasm (DURItex)
   Deoxyuridine [extracellular] <=> Deoxyuridine [periplasm]

51. deoxyuridine transport in via proton symport, periplasmatic (DURIt2pp)
   Deoxyuridine [periplasm] + H+ [periplasm] => Deoxyuridine [cytoplasm] + H+ [cytoplasm]

52. Fe2+ diffusion extracellular to periplasm (FE2tex)
   Fe2+ [extracellular] <=> Fe2+ [periplasm]

53. iron (II) transport via ABC system, periplasmatic (FE2abcpp)
   ATP [cytoplasm] + Fe2+ [periplasm] + H2O [cytoplasm] => ADP [cytoplasm] + Fe2+ [cytoplasm] + H+ [cytoplasm] + phosphate [cytoplasm]

54. Fe3+ diffusion extracellular to periplasm (FE3tex)
   Fe3+ [extracellular] <=> Fe3+ [periplasm]

55. iron (III) transport via ABC system, periplasmatic (FE3abcpp), EC 3.6.3.30
   ATP [cytoplasm] + Fe3+ [periplasm] + H2O [cytoplasm] => ADP [cytoplasm] + Fe3+ [cytoplasm] + H+ [cytoplasm] + phosphate [cytoplasm]

56. Folate diffusion extracellular to periplasm (FOLtex)
   Folate [extracellular] <=> Folate [periplasm]

57. FOLt, periplasmatic (FOLtpp)
   Folate [periplasm] + H+ [periplasm] <=> Folate [cytoplasm] + H+ [cytoplasm]

58. D-Fructose diffusion extracellular to periplasm (FRUtex)
   D-Fructose [extracellular] <=> D-Fructose [periplasm]

59. Fumarate diffusion extracellular to periplasm (FUMtex)
   Fumarate [extracellular] <=> Fumarate [periplasm]

60. fumarate irreversible transport via symport, periplasmatic (FUMt2pp)
   Fumarate [periplasm] + H+ [periplasm] => Fumarate [cytoplasm] + H+ [cytoplasm]

61. D-Galactose diffusion extracellular to periplasm (GALtex)
   D-Galactose [extracellular] <=> D-Galactose [periplasm]

62. Galactose Transport (Uniport), periplasmatic (GALt1rpp)
   D-Galactose [periplasm] <=> D-Galactose [cytoplasm]

63. D-glucose diffusion extracellular to periplasm (GLC_Dtex)
   D-glucose [extracellular] <=> D-glucose [periplasm]

64. D-glucose transport via ABC system, periplasmatic (GLCabcpp), EC 3.6.3.17
   ATP [cytoplasm] + D-glucose [periplasm] + H2O [cytoplasm] => ADP [cytoplasm] + D-glucose [cytoplasm] + H+ [cytoplasm] + phosphate [cytoplasm]

65. L-glutamine diffusion extracellular to periplasm (GLN_Ltex)
   L-glutamine [extracellular] <=> L-glutamine [periplasm]

66. L-glutamine transport via ABC system, periplasmatic (GLNabcpp), EC 3.6.3.21
   ATP [cytoplasm] + L-glutamine [periplasm] + H2O [cytoplasm] => ADP [cytoplasm] + L-glutamine [cytoplasm] + H+ [cytoplasm] + phosphate [cytoplasm]

67. Glycerol 3-phosphate diffusion extracellular to periplasm (GLYC3Ptex)
   Glycerol 3-phosphate [extracellular] <=> Glycerol 3-phosphate [periplasm]

68. glycerol-3-phosphate transport in via proton symport irreversible, periplasmatic (GLYC3Ptipp)
   Glycerol 3-phosphate [periplasm] + H+ [periplasm] => Glycerol 3-phosphate [cytoplasm] + H+ [cytoplasm]

69. Glycerol diffusion extracellular to periplasm (GLYCtex)
   Glycerol [extracellular] <=> Glycerol [periplasm]

70. Glycerol Transport via Channel, periplasmatic (GLYCtpp)
   Glycerol [cytoplasm] <=> Glycerol [periplasm]

71. Guanosine diffusion extracellular to periplasm (GSNtex)
   Guanosine [extracellular] <=> Guanosine [periplasm]

72. Guanosine Transport in via Proton Symport Reversible, periplasmatic (GSNt2rpp)
   Guanosine [periplasm] + H+ [periplasm] <=> Guanosine [cytoplasm] + H+ [cytoplasm]

73. Oxidized glutathione diffusion extracellular to periplasm (GTHOXtex)
   Oxidized glutathione [extracellular] <=> Oxidized glutathione [periplasm]

74. oxidized glutathione irreversible uniport, periplasmatic (GTHOXti3pp)
   Oxidized glutathione [periplasm] => Oxidized glutathione [cytoplasm]

75. Water diffusion extracellular to periplasm (H2Otex)
   H2O [extracellular] <=> H2O [periplasm]

76. H2O Transport via Diffusion, periplasmatic (H2Otpp)
   H2O [periplasm] <=> H2O [cytoplasm]

77. Hydrogen sulfide diffusion extracellular to periplasm (H2Stex)
   Hydrogen sulfide [extracellular] <=> Hydrogen sulfide [periplasm]

78. h2s transport (diffusion), periplasmatic (H2Stpp)
   Hydrogen sulfide [periplasm] <=> Hydrogen sulfide [cytoplasm]

79. Mercury (Hg+2) ABC transporter, periplasmatic (HG2abcpp)
   ATP [cytoplasm] + H2O [cytoplasm] + Hg2+ [cytoplasm] => ADP [cytoplasm] + H+ [cytoplasm] + Hg2+ [periplasm] + phosphate [cytoplasm]

80. Hg2+ diffusion extracellular to periplasm (HG2tex)
   Hg2+ [extracellular] <=> Hg2+ [periplasm]

81. L-histidine diffusion extracellular to periplasm (HIS_Ltex)
   L-histidine [extracellular] <=> L-histidine [periplasm]

82. L-histidine transport via ABC system, periplasmatic (HISabcpp), EC 3.6.3.21
   ATP [cytoplasm] + H2O [cytoplasm] + L-histidine [periplasm] => ADP [cytoplasm] + H+ [cytoplasm] + L-histidine [cytoplasm] + phosphate [cytoplasm]

83. Hypoxanthine diffusion extracellular to periplasm (HXANtex)
   Hypoxanthine [extracellular] <=> Hypoxanthine [periplasm]

84. Hypoxanthine transport irreversible, periplasmatic (HYXNtipp)
   Hypoxanthine [periplasm] => Hypoxanthine [cytoplasm]

85. proton diffusion extracellular to periplasm (Htex)
   H+ [extracellular] <=> H+ [periplasm]

86. L-isoleucine diffusion extracellular to periplasm (ILE_Ltex)
   L-isoleucine [extracellular] <=> L-isoleucine [periplasm]

87. L-isoleucine reversible transport via proton symport, periplasmatic (ILEt2rpp)
   H+ [periplasm] + L-isoleucine [periplasm] <=> H+ [cytoplasm] + L-isoleucine [cytoplasm]

88. Inosine diffusion extracellular to periplasm (INStex)
   Inosine [extracellular] <=> Inosine [periplasm]

89. Inosine Transport in via Proton Symport, Reversible, periplasmatic (INSt2pp)
   H+ [periplasm] + Inosine [periplasm] <=> H+ [cytoplasm] + Inosine [cytoplasm]

90. potassium diffusion extracellular to periplasm (Ktex)
   potassium [extracellular] <=> potassium [periplasm]

91. potassium transport via uniport reversible (facilitated diffusion), periplasmatic (Kt1rpp)
   potassium [periplasm] <=> potassium [cytoplasm]

92. potassium proton antiporter irreversible, periplasmatic (Kt3pp)
   H+ [periplasm] + potassium [cytoplasm] => H+ [cytoplasm] + potassium [periplasm]

93. Lactulose diffusion extracellular to periplasm (LACTLtex)
   Lactulose [extracellular] <=> Lactulose [periplasm]

94. Lactulose transport via proton symport, periplasmatic (LACTLtpp)
   H+ [periplasm] + Lactulose [periplasm] <=> H+ [cytoplasm] + Lactulose [cytoplasm]

95. Lactose diffusion extracellular to periplasm (LCTStex)
   Lactose [extracellular] <=> Lactose [periplasm]

96. lactose transport via ABC system (import), periplasmatic (LCTSabcpp)
   ATP [cytoplasm] + H2O [cytoplasm] + Lactose [periplasm] => ADP [cytoplasm] + H+ [cytoplasm] + Lactose [cytoplasm] + phosphate [cytoplasm]

97. L-leucine diffusion extracellular to periplasm (LEU_Ltex)
   L-leucine [extracellular] <=> L-leucine [periplasm]

98. L-leucine reversible transport via proton symport, periplasmatic (LEUt2rpp)
   H+ [periplasm] + L-leucine [periplasm] <=> H+ [cytoplasm] + L-leucine [cytoplasm]

99. L-lysine diffusion extracellular to periplasm (LYS_Ltex)
   L-lysine [extracellular] <=> L-lysine [periplasm]

100. L-lysine transport out via proton antiport reversible, periplasmatic (LYSt3rpp)
   H+ [periplasm] + L-lysine [cytoplasm] <=> H+ [cytoplasm] + L-lysine [periplasm]

101. D-Mannose diffusion extracellular to periplasm (MANtex)
   D-Mannose [extracellular] <=> D-Mannose [periplasm]

102. mannose transport via ABC transporter, periplasmatic (MANabcpp)
   ATP [cytoplasm] + H2O [cytoplasm] + D-Mannose [periplasm] => ADP [cytoplasm] + H+ [cytoplasm] + D-Mannose [cytoplasm] + phosphate [cytoplasm]

103. magnesium diffusion extracellular to periplasm (MG2tex)
   magnesium [extracellular] <=> magnesium [periplasm]

104. magnesium transport via ABC system, periplasmatic (MG2abcpp)
   ATP [cytoplasm] + H2O [cytoplasm] + magnesium [periplasm] => ADP [cytoplasm] + H+ [cytoplasm] + magnesium [cytoplasm] + phosphate [cytoplasm]

105. Mn2+ diffusion extracellular to periplasm (MN2tex)
   Mn2+ [extracellular] <=> Mn2+ [periplasm]

106. manganese transport in via proton symport, periplasmatic (MNt2pp)
   H+ [periplasm] + Mn2+ [periplasm] => H+ [cytoplasm] + Mn2+ [cytoplasm]

107. Menaquinone 7 diffusion extracellular to periplasm (MQN7tex)
   Menaquinone 7 [extracellular] <=> Menaquinone 7 [periplasm]

108. Menaquinone secretion (menaquinone 7), periplasmatic (MK7tepp)
   Menaquinone 7 [periplasm] => Menaquinone 7 [cytoplasm]

109. Sodium diffusion extracellular to periplasm (NA1tex)
   Sodium [extracellular] <=> Sodium [periplasm]

110. Nicotinic acid transport by proton symport reversible, periplasmatic (NACt2rpp)
   H+ [cytoplasm] + Nicotinate [cytoplasm] <=> H+ [periplasm] + Nicotinate [periplasm]

111. Nicotinate diffusion extracellular to periplasm (NACtex)
   Nicotinate [extracellular] <=> Nicotinate [periplasm]

112. Sodium Proton Antiporter (H:Na Is 1:1), periplasmatic (NAt3_1pp)
   H+ [periplasm] + Sodium [cytoplasm] <=> H+ [cytoplasm] + Sodium [periplasm]

113. Transport of Ammonium ion, periplasmatic (NH4tbpp)
   Ammonium [periplasm] <=> Ammonium [cytoplasm]

114. Ammonium diffusion extracellular to periplasm (NH4tex)
   Ammonium [extracellular] <=> Ammonium [periplasm]

115. O2 transport in via diffusion, periplasmatic (O2t5ipp)
   O2 [periplasm] => O2 [cytoplasm]

116. O2 diffusion extracellular to periplasm (O2tex)
   O2 [extracellular] <=> O2 [periplasm]

117. octadecanoate (n-C18:0) diffusion extracellular to periplasm (OCDCAtex)
   octadecanoate (n-C18:0) [extracellular] <=> octadecanoate (n-C18:0) [periplasm]

118. Octadecanoate transport via proton symport, periplasmatic (OCDCAt2pp)
   H+ [periplasm] + octadecanoate (n-C18:0) [periplasm] => H+ [cytoplasm] + octadecanoate (n-C18:0) [cytoplasm]

119. Lead diffusion extracellular to periplasm (PBtex)
   Lead [extracellular] <=> Lead [periplasm]

120. Lead (Pb+2) ABC transporter, periplasmatic (PBtpp)
   ATP [cytoplasm] + H2O [cytoplasm] + Lead [cytoplasm] => ADP [cytoplasm] + H+ [cytoplasm] + Lead [periplasm] + phosphate [cytoplasm]

121. Protoheme diffusion extracellular to periplasm (PHEMEtex)
   Protoheme [extracellular] <=> Protoheme [periplasm]

122. Heme transport via ABC system, periplasmatic (HEMEtipp)
   ATP [cytoplasm] + H2O [cytoplasm] + Protoheme [periplasm] => ADP [cytoplasm] + H+ [cytoplasm] + Protoheme [cytoplasm] + phosphate [cytoplasm]

123. L-phenylalanine diffusion extracellular to periplasm (PHE_Ltex)
   L-phenylalanine [extracellular] <=> L-phenylalanine [periplasm]

124. L-phenylalanine reversible transport via proton symport, periplasmatic (PHEt2rpp)
   H+ [periplasm] + L-phenylalanine [periplasm] <=> H+ [cytoplasm] + L-phenylalanine [cytoplasm]

125. Phosphate Transport In/Out via Three Na+ Symporter, periplasmatic (PIt7pp)
   3 Sodium [periplasm] + phosphate [periplasm] <=> 3 Sodium [cytoplasm] + phosphate [cytoplasm]

126. hydrogenphosphate diffusion extracellular to periplasm (PItex)
   phosphate [extracellular] <=> phosphate [periplasm]

127. (R)-Pantothenate diffusion extracellular to periplasm (PNTO_Rtex)
   (R)-Pantothenate [extracellular] <=> (R)-Pantothenate [periplasm]

128. Pantothenate transport via ECF transporter, periplasmatic (PNTOabcpp)
   ATP [cytoplasm] + H2O [cytoplasm] + (R)-Pantothenate [periplasm] => ADP [cytoplasm] + H+ [cytoplasm] + phosphate [cytoplasm] + (R)-Pantothenate [cytoplasm]

129. L-proline diffusion extracellular to periplasm (PRO_Ltex)
   L-proline [extracellular] <=> L-proline [periplasm]

130. L-Proline Reversible Transport via Proton Symport, periplasmatic (PROt2rpp)
   H+ [periplasm] + L-proline [periplasm] <=> H+ [cytoplasm] + L-proline [cytoplasm]

131. Putrescine diffusion extracellular to periplasm (PTRCtex)
   Putrescine [extracellular] <=> Putrescine [periplasm]

132. putrescine transport in via proton symport, periplasmatic (PTRCt2pp)
   H+ [periplasm] + Putrescine [periplasm] => H+ [cytoplasm] + Putrescine [cytoplasm]

133. Raffinose diffusion extracellular to periplasm (RAFFINtex)
   Raffinose [extracellular] <=> Raffinose [periplasm]

134. raffinose transport via ABC system (import), periplasmatic (RAFFabcpp)
   ATP [cytoplasm] + H2O [cytoplasm] + Raffinose [periplasm] => ADP [cytoplasm] + H+ [cytoplasm] + phosphate [cytoplasm] + Raffinose [cytoplasm]

135. Riboflavin diffusion extracellular to periplasm (RIBFLVtex)
   Riboflavin [extracellular] <=> Riboflavin [periplasm]

136. riboflavin transport in via proton symport reversible, periplasmatic (RIBFLVt2rpp)
   H+ [periplasm] + Riboflavin [periplasm] <=> H+ [cytoplasm] + Riboflavin [cytoplasm]

137. L-serine diffusion extracellular to periplasm (SER_Ltex)
   L-serine [extracellular] <=> L-serine [periplasm]

138. L-serine reversible transport via proton symport, periplasmatic (SERt2rpp)
   H+ [periplasm] + L-serine [periplasm] <=> H+ [cytoplasm] + L-serine [cytoplasm]

139. Siroheme diffusion extracellular to periplasm (SHEMEtex)
   Siroheme [extracellular] <=> Siroheme [periplasm]

140. Siroheme transport via ABC system, periplasmatic (SHEMEabcpp)
   ATP [cytoplasm] + H2O [cytoplasm] + Siroheme [periplasm] => ADP [cytoplasm] + H+ [cytoplasm] + phosphate [cytoplasm] + Siroheme [cytoplasm]

141. sulfate diffusion extracellular to periplasm (SO4tex)
   sulfate [extracellular] <=> sulfate [periplasm]

142. sulfate transport in via proton symport, periplasmatic (SO4t2pp)
   H+ [periplasm] + sulfate [periplasm] <=> H+ [cytoplasm] + sulfate [cytoplasm]

143. Spermidine diffusion extracellular to periplasm (SPMDtex)
   Spermidine [extracellular] <=> Spermidine [periplasm]

144. spermidine transport via ABC system, periplasmatic (SPMDabcpp), EC 3.6.3.31
   ATP [cytoplasm] + H2O [cytoplasm] + Spermidine [periplasm] => ADP [cytoplasm] + H+ [cytoplasm] + phosphate [cytoplasm] + Spermidine [cytoplasm]

145. Sorivudine diffusion extracellular to periplasm (SRVtex)
   Sorivudine [extracellular] <=> Sorivudine [periplasm]

146. Sorivudine transport in via proton symport, periplasmatic (SRVt2pp)
   H+ [periplasm] + Sorivudine [periplasm] => H+ [cytoplasm] + Sorivudine [cytoplasm]

147. Succinate diffusion extracellular to periplasm (SUCCtex)
   Succinate [extracellular] <=> Succinate [periplasm]

148. succinate transport via proton symport, periplasmatic (SUCCt2rpp)
   H+ [periplasm] + Succinate [periplasm] <=> H+ [cytoplasm] + Succinate [cytoplasm]

149. Thiamin diffusion extracellular to periplasm (THMtex)
   Thiamin [extracellular] <=> Thiamin [periplasm]

150. Thiamine Transport in via Proton Antiport, periplasmatic (THMt3pp)
   H+ [cytoplasm] + Thiamin [periplasm] <=> H+ [periplasm] + Thiamin [cytoplasm]

151. Thymidine diffusion extracellular to periplasm (THYMDtex)
   Thymidine [extracellular] <=> Thymidine [periplasm]

152. Thymidine Transport in via Proton Symport Reversible, periplasmatic (THMDt2rpp)
   H+ [periplasm] + Thymidine [periplasm] <=> H+ [cytoplasm] + Thymidine [cytoplasm]

153. L-tryptophan diffusion extracellular to periplasm (TRP_Ltex)
   L-tryptophan [extracellular] <=> L-tryptophan [periplasm]

154. L-tryptophan reversible transport via proton symport, periplasmatic (TRPt2rpp)
   H+ [periplasm] + L-tryptophan [periplasm] <=> H+ [cytoplasm] + L-tryptophan [cytoplasm]

155. tetradecanoate (n-C14:0) diffusion extracellular to periplasm (TTDCAtex)
   tetradecanoate (n-C14:0) [extracellular] <=> tetradecanoate (n-C14:0) [periplasm]

156. Tetradecanoate transport via proton symport, periplasmatic (TTDCAt2pp)
   H+ [periplasm] + tetradecanoate (n-C14:0) [periplasm] => H+ [cytoplasm] + tetradecanoate (n-C14:0) [cytoplasm]

157. L-tyrosine diffusion extracellular to periplasm (TYR_Ltex)
   L-tyrosine [extracellular] <=> L-tyrosine [periplasm]

158. L-tyrosine reversible transport via proton symport, periplasmatic (TYRt2rpp)
   H+ [periplasm] + L-tyrosine [periplasm] <=> H+ [cytoplasm] + L-tyrosine [cytoplasm]

159. Uridine diffusion extracellular to periplasm (URItex)
   Uridine [extracellular] <=> Uridine [periplasm]

160. Uridine Transport in via Proton Symport Reversible, periplasmatic (URIt2rpp)
   H+ [periplasm] + Uridine [periplasm] <=> H+ [cytoplasm] + Uridine [cytoplasm]

161. L-valine diffusion extracellular to periplasm (VAL_Ltex)
   L-valine [extracellular] <=> L-valine [periplasm]

162. L-valine reversible transport via proton symport, periplasmatic (VALt2rpp)
   H+ [periplasm] + L-valine [periplasm] <=> H+ [cytoplasm] + L-valine [cytoplasm]

163. aldehydo-D-xylose diffusion extracellular to periplasm (XYL_Dtex)
   aldehydo-D-xylose [extracellular] <=> aldehydo-D-xylose [periplasm]

164. D-Xylose Reversible Transport, periplasmatic (XYLtpp)
   aldehydo-D-xylose [periplasm] <=> aldehydo-D-xylose [cytoplasm]

165. Zinc diffusion extracellular to periplasm (ZN2tex)
   Zinc [extracellular] <=> Zinc [periplasm]

166. zinc transport via ABC system, periplasmatic (ZNabcpp), EC 3.6.3.5
   ATP [cytoplasm] + H2O [cytoplasm] + Zinc [periplasm] => ADP [cytoplasm] + H+ [cytoplasm] + phosphate [cytoplasm] + Zinc [cytoplasm]